Selenocompound metabolism - Bordetella bronchiseptica 253
KEGG pathway bbh00450
Organism: Bordetella bronchiseptica 253 (Prokaryotes > Bacteria > Betaproteobacteria > Bordetella)
Derived from the reference map by orthology, which does not show that the pathway is active here.
Class: Metabolism > Metabolism of other amino acids

Reactions
* Hydrogen selenide => Selenophosphoric acid. ATP + Hydrogen selenide + H2O <=> AMP + Selenophosphoric acid + Orthophosphate (R03595, EC 2.7.9.3). Catalysed by selenide, water dikinase: selD (BN112_3684).
* L-Seryl-tRNA(Sec) + Selenophosphoric acid => L-Selenocysteinyl-tRNA(Sec). L-Seryl-tRNA(Sec) + Selenophosphoric acid <=> L-Selenocysteinyl-tRNA(Sec) + Orthophosphate (R08219, EC 2.9.1.1). Catalysed by L-seryl-tRNA(Ser) seleniumtransferase: selA (BN112_2782).
* Selenate => Adenylyl selenate. ATP + Selenate <=> Diphosphate + Adenylyl selenate (R04929, EC 2.7.7.4). Catalysed by sulfate adenylyltransferase subunit 1: cysN (BN112_1251); sulfate adenylyltransferase subunit 2: cysD (BN112_1252).
* L-Selenocystathionine => Selenohomocysteine. L-Selenocystathionine + H2O <=> Selenohomocysteine + Ammonia + Pyruvate (R04941, EC 4.4.1.13). Catalysed by cysteine-S-conjugate beta-lyase: metC (BN112_2757), metC (BN112_1914), metC (BN112_3484), metC (BN112_4550).
* Selenohomocysteine => L-Selenomethionine. Selenohomocysteine + 5-Methyltetrahydropteroyltri-L-glutamate <=> L-Selenomethionine + Tetrahydropteroyltri-L-glutamate (R09365, EC 2.1.1.13, 2.1.1.14). Catalysed by 5-methyltetrahydrofolate--homocysteine methyltransferase: metH (BN112_3966); 5-methyltetrahydropteroyltriglutamate--homocysteine methyltransferase: metE (BN112_1438).
* L-Selenomethionine => Selenomethionyl-tRNA(Met). ATP + L-Selenomethionine + tRNA(Met) <=> AMP + Diphosphate + Selenomethionyl-tRNA(Met) (R04773, EC 6.1.1.10). Catalysed by methionyl-tRNA synthetase: metG (BN112_2602).
* Selenite => Hydrogen selenide. Hydrogen selenide + 3 NADP+ + 3 H2O <=> Selenite + 3 NADPH + 5 H+ (R03596, EC 1.8.1.9). Catalysed by thioredoxin reductase (NADPH): trxB (BN112_3546), trxB (BN112_4504), BN112_3807.
* Methylselenic acid => Methaneselenol. 2 NADPH + 2 H+ + Methylselenic acid <=> 2 NADP+ + 2 H2O + Methaneselenol (R09372, EC 1.8.1.9). Catalysed by thioredoxin reductase (NADPH): trxB, BN112_3807.
